Post-synaptic neuron GSMM (SchroederLabWSU/ecMMU1868-TPS): Fatty acid synthesis (part 1 of 9)
Organism: Mus musculus
1091 reactions and 60 genes.

- Proton + Alpha-Linolenoyl Coenzyme A + Nicotinamide Adenine Dinucleotide - Reduced + Oxygen + 377.305 prot_F2WWK5 → 2 Water + Nicotinamide Adenine Dinucleotide + Stearidonoyl Coenzyme A in the cytoplasm. Fatty acyl-CoA desaturase (n-C18:2CoA -> n-C18:3CoA), encoded by Fads2.
- 5 Proton + Malonyl Coenzyme A + 4 Nicotinamide Adenine Dinucleotide Phosphate - Reduced + Oxygen + 5.52426 prot_V9GXI2 + Stearidonoyl Coenzyme A → Carbon Dioxide + Coenzyme A + (8Z,11Z,14Z,17Z)-Eicosatetraenoyl Coenzyme A + 3 Water + 4 Nicotinamide Adenine Dinucleotide Phosphate in the cytoplasm. Fatty-acyl-CoA elongation (n-C20:4CoA), encoded by Elovl4.
- (8Z,11Z,14Z,17Z)-Eicosatetraenoyl Coenzyme A + Proton + Nicotinamide Adenine Dinucleotide - Reduced + Oxygen + 3226.63 prot_A0A494BAD7 → 2 Water + Nicotinamide Adenine Dinucleotide + Eicosa-5,8,11,14,17-All-Cis-Pentaenoyl Coenzyme A in the cytoplasm. Fatty acyl-CoA desaturase (n-C20:4CoA -> n-C20:5CoA), encoded by Fads1.
- 5 Proton + Malonyl Coenzyme A + 4 Nicotinamide Adenine Dinucleotide Phosphate - Reduced + Oxygen + 5.88914 prot_V9GXI2 + Eicosa-5,8,11,14,17-All-Cis-Pentaenoyl Coenzyme A → Docosa-7,10,13,16,19-All-Cis-Pentaenoyl Coenzyme A + Carbon Dioxide + Coenzyme A + 3 Water + 4 Nicotinamide Adenine Dinucleotide Phosphate in the cytoplasm. Fatty-acyl-CoA elongation (n-C20:5CoA), encoded by Elovl4.
- Docosa-7,10,13,16,19-All-Cis-Pentaenoyl Coenzyme A + Proton + Nicotinamide Adenine Dinucleotide Phosphate - Reduced + Oxygen + 0.910841 prot_standard → Cervonyl Coenzyme A + 2 Water + Nicotinamide Adenine Dinucleotide Phosphate in the cytoplasm. HMR 2495, no gene assigned.
- 5 Proton + Malonyl Coenzyme A + 4 Nicotinamide Adenine Dinucleotide Phosphate - Reduced + Oxygen + 4.53799 prot_A0A0G2JGX5 + Eicosa-5,8,11,14,17-All-Cis-Pentaenoyl Coenzyme A → Docosa-7,10,13,16,19-All-Cis-Pentaenoyl Coenzyme A + Carbon Dioxide + Coenzyme A + 3 Water + 4 Nicotinamide Adenine Dinucleotide Phosphate in the cytoplasm. Fatty-acyl-CoA elongation (n-C20:5CoA), encoded by Elovl6.
- 5 Proton + Malonyl Coenzyme A + 4 Nicotinamide Adenine Dinucleotide Phosphate - Reduced + Oxygen + 0.100735 prot_D3Z136 + Eicosa-5,8,11,14,17-All-Cis-Pentaenoyl Coenzyme A → Docosa-7,10,13,16,19-All-Cis-Pentaenoyl Coenzyme A + Carbon Dioxide + Coenzyme A + 3 Water + 4 Nicotinamide Adenine Dinucleotide Phosphate in the cytoplasm. Fatty-acyl-CoA elongation (n-C20:5CoA), encoded by Elovl5.
- 5 Proton + Malonyl Coenzyme A + 4 Nicotinamide Adenine Dinucleotide Phosphate - Reduced + Oxygen + 0.378893 prot_A0A0R4J1P7 + Eicosa-5,8,11,14,17-All-Cis-Pentaenoyl Coenzyme A → Docosa-7,10,13,16,19-All-Cis-Pentaenoyl Coenzyme A + Carbon Dioxide + Coenzyme A + 3 Water + 4 Nicotinamide Adenine Dinucleotide Phosphate in the cytoplasm. Fatty-acyl-CoA elongation (n-C20:5CoA), encoded by Elovl2.
- (8Z,11Z,14Z,17Z)-Eicosatetraenoyl Coenzyme A + Proton + Nicotinamide Adenine Dinucleotide Phosphate - Reduced + Oxygen + 377.305 prot_F2WWK5 → 2 Water + Nicotinamide Adenine Dinucleotide Phosphate + Eicosa-5,8,11,14,17-All-Cis-Pentaenoyl Coenzyme A in the cytoplasm. HMR 2484, encoded by Fads2.
- (8Z,11Z,14Z,17Z)-Eicosatetraenoyl Coenzyme A + Proton + Nicotinamide Adenine Dinucleotide Phosphate - Reduced + Oxygen + 0.340733 prot_A0A494BAD7 → 2 Water + Nicotinamide Adenine Dinucleotide Phosphate + Eicosa-5,8,11,14,17-All-Cis-Pentaenoyl Coenzyme A in the cytoplasm. HMR 2484, encoded by Fads1.
- (8Z,11Z,14Z,17Z)-Eicosatetraenoyl Coenzyme A + Proton + Nicotinamide Adenine Dinucleotide Phosphate - Reduced + Oxygen + 10.5786 prot_Q3T9H9 → 2 Water + Nicotinamide Adenine Dinucleotide Phosphate + Eicosa-5,8,11,14,17-All-Cis-Pentaenoyl Coenzyme A in the cytoplasm. HMR 2484, encoded by Fads3.
- 5 Proton + Malonyl Coenzyme A + 4 Nicotinamide Adenine Dinucleotide Phosphate - Reduced + Oxygen + 4.0253 prot_A0A0G2JGX5 + Stearidonoyl Coenzyme A → Carbon Dioxide + Coenzyme A + (8Z,11Z,14Z,17Z)-Eicosatetraenoyl Coenzyme A + 3 Water + 4 Nicotinamide Adenine Dinucleotide Phosphate in the cytoplasm. Fatty-acyl-CoA elongation (n-C20:4CoA), encoded by Elovl6.
- 5 Proton + Malonyl Coenzyme A + 4 Nicotinamide Adenine Dinucleotide Phosphate - Reduced + Oxygen + 0.100735 prot_D3Z136 + Stearidonoyl Coenzyme A → Carbon Dioxide + Coenzyme A + (8Z,11Z,14Z,17Z)-Eicosatetraenoyl Coenzyme A + 3 Water + 4 Nicotinamide Adenine Dinucleotide Phosphate in the cytoplasm. Fatty-acyl-CoA elongation (n-C20:4CoA), encoded by Elovl5.
- 5 Proton + Malonyl Coenzyme A + 4 Nicotinamide Adenine Dinucleotide Phosphate - Reduced + Oxygen + 0.378893 prot_A0A0R4J1P7 + Stearidonoyl Coenzyme A → Carbon Dioxide + Coenzyme A + (8Z,11Z,14Z,17Z)-Eicosatetraenoyl Coenzyme A + 3 Water + 4 Nicotinamide Adenine Dinucleotide Phosphate in the cytoplasm. Fatty-acyl-CoA elongation (n-C20:4CoA), encoded by Elovl2.
- Proton + Linoleic Coenzyme A + Nicotinamide Adenine Dinucleotide - Reduced + Oxygen + 377.305 prot_F2WWK5 → 2 Water + Gamma-Linolenoyl Coenzyme A + Nicotinamide Adenine Dinucleotide in the cytoplasm. Linoleoyl-CoA, hydrogen-donor:oxygen oxidoreductase, encoded by Fads2.
- 5 Proton + Gamma-Linolenoyl Coenzyme A + Malonyl Coenzyme A + 4 Nicotinamide Adenine Dinucleotide Phosphate - Reduced + Oxygen + 5.88914 prot_V9GXI2 → Carbon Dioxide + Coenzyme A + Dihomo-Gamma-Linolenyl Coenzyme A + 3 Water + 4 Nicotinamide Adenine Dinucleotide Phosphate in the cytoplasm. Fatty-acyl-CoA elongation (n-C18:3CoA), encoded by Elovl4.
- Dihomo-Gamma-Linolenyl Coenzyme A + Proton + Nicotinamide Adenine Dinucleotide - Reduced + Oxygen + 3226.63 prot_A0A494BAD7 → Arachidonoyl Coenzyme A + 2 Water + Nicotinamide Adenine Dinucleotide in the cytoplasm. Fatty acyl-CoA desaturase (n-C20:3CoA -> n-C20:4CoA), encoded by Fads1.
- Arachidonoyl Coenzyme A + 5 Proton + Malonyl Coenzyme A + 4 Nicotinamide Adenine Dinucleotide Phosphate - Reduced + Oxygen + 5.63085 prot_V9GXI2 → Adrenoyl Coenzyme A + Carbon Dioxide + Coenzyme A + 3 Water + 4 Nicotinamide Adenine Dinucleotide Phosphate in the cytoplasm. Fatty-acyl-CoA elongation (n-C20:4CoA), encoded by Elovl4.
- Adrenoyl Coenzyme A + Proton + Nicotinamide Adenine Dinucleotide Phosphate - Reduced + Oxygen + 0.910841 prot_standard → (4Z,7Z,10Z,13Z,16Z)-Docosapentaenoyl Coenzyme A + 2 Water + Nicotinamide Adenine Dinucleotide Phosphate in the cytoplasm. HMR 2393, no gene assigned.
- Adrenoyl Coenzyme A + Proton + Malonyl Coenzyme A + 0.533462 prot_D3Z136 → 3-Oxo-Tetracosa-9,12,15,18-All-Cis-Tetraenoyl Coenzyme A + Carbon Dioxide + Coenzyme A in the cytoplasm. Very-Long-Chain 3-Oxoacyl Coenzyme A Synthase, encoded by Elovl5.
- Adrenoyl Coenzyme A + Proton + Malonyl Coenzyme A + 0.330225 prot_Q4V9V3 → 3-Oxo-Tetracosa-9,12,15,18-All-Cis-Tetraenoyl Coenzyme A + Carbon Dioxide + Coenzyme A in the cytoplasm. Very-Long-Chain 3-Oxoacyl Coenzyme A Synthase, encoded by Elovl1.
- Adrenoyl Coenzyme A + Proton + Malonyl Coenzyme A + 5.88914 prot_V9GXI2 → 3-Oxo-Tetracosa-9,12,15,18-All-Cis-Tetraenoyl Coenzyme A + Carbon Dioxide + Coenzyme A in the cytoplasm. Very-Long-Chain 3-Oxoacyl Coenzyme A Synthase, encoded by Elovl4.
- Adrenoyl Coenzyme A + Proton + Malonyl Coenzyme A + 1.28388 prot_A0A498WFQ4 → 3-Oxo-Tetracosa-9,12,15,18-All-Cis-Tetraenoyl Coenzyme A + Carbon Dioxide + Coenzyme A in the cytoplasm. Very-Long-Chain 3-Oxoacyl Coenzyme A Synthase, encoded by Elovl3.
- Adrenoyl Coenzyme A + Proton + Malonyl Coenzyme A + 49.8912 prot_Q9D2Y9 → 3-Oxo-Tetracosa-9,12,15,18-All-Cis-Tetraenoyl Coenzyme A + Carbon Dioxide + Coenzyme A in the cytoplasm. Very-Long-Chain 3-Oxoacyl Coenzyme A Synthase, encoded by Elovl7.
- Adrenoyl Coenzyme A + Proton + Malonyl Coenzyme A + 126.465 prot_A0A0G2JGX5 → 3-Oxo-Tetracosa-9,12,15,18-All-Cis-Tetraenoyl Coenzyme A + Carbon Dioxide + Coenzyme A in the cytoplasm. Very-Long-Chain 3-Oxoacyl Coenzyme A Synthase, encoded by Elovl6.
- Adrenoyl Coenzyme A + Proton + Malonyl Coenzyme A + 1.59537 prot_A0A0R4J1P7 → 3-Oxo-Tetracosa-9,12,15,18-All-Cis-Tetraenoyl Coenzyme A + Carbon Dioxide + Coenzyme A in the cytoplasm. Very-Long-Chain 3-Oxoacyl Coenzyme A Synthase, encoded by Elovl2.
- Arachidonoyl Coenzyme A + 5 Proton + Malonyl Coenzyme A + 4 Nicotinamide Adenine Dinucleotide Phosphate - Reduced + Oxygen + 4.07808 prot_A0A0G2JGX5 → Adrenoyl Coenzyme A + Carbon Dioxide + Coenzyme A + 3 Water + 4 Nicotinamide Adenine Dinucleotide Phosphate in the cytoplasm. Fatty-acyl-CoA elongation (n-C20:4CoA), encoded by Elovl6.
- Arachidonoyl Coenzyme A + 5 Proton + Malonyl Coenzyme A + 4 Nicotinamide Adenine Dinucleotide Phosphate - Reduced + Oxygen + 0.100735 prot_D3Z136 → Adrenoyl Coenzyme A + Carbon Dioxide + Coenzyme A + 3 Water + 4 Nicotinamide Adenine Dinucleotide Phosphate in the cytoplasm. Fatty-acyl-CoA elongation (n-C20:4CoA), encoded by Elovl5.
- Arachidonoyl Coenzyme A + 5 Proton + Malonyl Coenzyme A + 4 Nicotinamide Adenine Dinucleotide Phosphate - Reduced + Oxygen + 0.378893 prot_A0A0R4J1P7 → Adrenoyl Coenzyme A + Carbon Dioxide + Coenzyme A + 3 Water + 4 Nicotinamide Adenine Dinucleotide Phosphate in the cytoplasm. Fatty-acyl-CoA elongation (n-C20:4CoA), encoded by Elovl2.
- Dihomo-Gamma-Linolenyl Coenzyme A + Proton + Nicotinamide Adenine Dinucleotide Phosphate - Reduced + Oxygen + 377.305 prot_F2WWK5 → Arachidonoyl Coenzyme A + 2 Water + Nicotinamide Adenine Dinucleotide Phosphate in the cytoplasm. HMR 2380, encoded by Fads2.
- Dihomo-Gamma-Linolenyl Coenzyme A + Proton + Nicotinamide Adenine Dinucleotide Phosphate - Reduced + Oxygen + 0.340733 prot_A0A494BAD7 → Arachidonoyl Coenzyme A + 2 Water + Nicotinamide Adenine Dinucleotide Phosphate in the cytoplasm. HMR 2380, encoded by Fads1.
- Dihomo-Gamma-Linolenyl Coenzyme A + Proton + Nicotinamide Adenine Dinucleotide Phosphate - Reduced + Oxygen + 10.5786 prot_Q3T9H9 → Arachidonoyl Coenzyme A + 2 Water + Nicotinamide Adenine Dinucleotide Phosphate in the cytoplasm. HMR 2380, encoded by Fads3.
- 5 Proton + Gamma-Linolenoyl Coenzyme A + Malonyl Coenzyme A + 4 Nicotinamide Adenine Dinucleotide Phosphate - Reduced + Oxygen + 4.53799 prot_A0A0G2JGX5 → Carbon Dioxide + Coenzyme A + Dihomo-Gamma-Linolenyl Coenzyme A + 3 Water + 4 Nicotinamide Adenine Dinucleotide Phosphate in the cytoplasm. Fatty-acyl-CoA elongation (n-C18:3CoA), encoded by Elovl6.
- 5 Proton + Gamma-Linolenoyl Coenzyme A + Malonyl Coenzyme A + 4 Nicotinamide Adenine Dinucleotide Phosphate - Reduced + Oxygen + 0.100735 prot_D3Z136 → Carbon Dioxide + Coenzyme A + Dihomo-Gamma-Linolenyl Coenzyme A + 3 Water + 4 Nicotinamide Adenine Dinucleotide Phosphate in the cytoplasm. Fatty-acyl-CoA elongation (n-C18:3CoA), encoded by Elovl5.
- 5 Proton + Gamma-Linolenoyl Coenzyme A + Malonyl Coenzyme A + 4 Nicotinamide Adenine Dinucleotide Phosphate - Reduced + Oxygen + 0.378893 prot_A0A0R4J1P7 → Carbon Dioxide + Coenzyme A + Dihomo-Gamma-Linolenyl Coenzyme A + 3 Water + 4 Nicotinamide Adenine Dinucleotide Phosphate in the cytoplasm. Fatty-acyl-CoA elongation (n-C18:3CoA), encoded by Elovl2.
- Proton + Linoleic Coenzyme A + Nicotinamide Adenine Dinucleotide - Reduced + Oxygen + 0.378006 prot_A0A494BAD7 → 2 Water + Gamma-Linolenoyl Coenzyme A + Nicotinamide Adenine Dinucleotide in the cytoplasm. Linoleoyl-CoA, hydrogen-donor:oxygen oxidoreductase, encoded by Fads1.
- Adrenoyl Coenzyme A [peroxisome] + Proton [peroxisome] + Nicotinamide Adenine Dinucleotide - Reduced [peroxisome] + Oxygen [peroxisome] + 0.910841 prot_standard [cytoplasm] → (4Z,7Z,10Z,13Z,16Z)-Docosapentaenoyl Coenzyme A [peroxisome] + 2 Water [peroxisome] + Nicotinamide Adenine Dinucleotide [peroxisome]. Fatty acyl-CoA desaturase (n-C22:4CoA -> n-C22:5CoA), no gene assigned.
- Docosa-7,10,13,16,19-All-Cis-Pentaenoyl Coenzyme A [peroxisome] + Proton [peroxisome] + Nicotinamide Adenine Dinucleotide - Reduced [peroxisome] + Oxygen [peroxisome] + 0.910841 prot_standard [cytoplasm] → Cervonyl Coenzyme A [peroxisome] + 2 Water [peroxisome] + Nicotinamide Adenine Dinucleotide [peroxisome]. Fatty acyl-CoA desaturase (n-C22:5CoA -> n-C22:6CoA), no gene assigned.
- Proton + Nicotinamide Adenine Dinucleotide - Reduced + Oxygen + 377.305 prot_F2WWK5 + (9Z,12Z,15Z,18Z,21Z)-Tetracosapentaenoyl Coenzyme A → 2 Water + Nicotinamide Adenine Dinucleotide + Tetracosa-6,9,12,15,18,21-All-Cis-Hexaenoyl Coenzyme A in the cytoplasm. Fatty acyl-CoA desaturase (n-C24:5CoA -> n-C24:6CoA), encoded by Fads2.
- Adenosine Triphosphate + Coenzyme A + 1.50764 prot_Q9QUJ7 + Vaccenic Acid → Adenosine Monophosphate + Diphosphate + 11Z-Octadecenoyl Coenzyme A in the cytoplasm. Fatty-acid--CoA ligase, encoded by Acsl4.
- Proton + Malonyl Coenzyme A + 0.533462 prot_D3Z136 + 11Z-Octadecenoyl Coenzyme A → 3-Oxo-13-Cis-Eicosenoyl Coenzyme A + Carbon Dioxide + Coenzyme A in the cytoplasm. Very-Long-Chain 3-Oxoacyl Coenzyme A Synthase, encoded by Elovl5.
- 3-Oxo-13-Cis-Eicosenoyl Coenzyme A + Proton + Nicotinamide Adenine Dinucleotide Phosphate - Reduced + 0.767342 prot_O70503 → 3(S)-Hydroxy-13-Cis-Eicosenoyl Coenzyme A + Nicotinamide Adenine Dinucleotide Phosphate in the cytoplasm. Very-Long-Chain 3-Oxoacyl Coenzyme A Reductase, encoded by Hsd17b12.
- 3(S)-Hydroxy-13-Cis-Eicosenoyl Coenzyme A + 1.27456e-05 prot_Q8K2C9 → Trans,Cis-2,13-Eicosadienoyl Coenzyme A + Water in the cytoplasm. Very-Long-Chain (3R)-3-Hydroxyacyl Coenzyme A Dehydratase, encoded by Hacd3.
- Trans,Cis-2,13-Eicosadienoyl Coenzyme A + Proton + Nicotinamide Adenine Dinucleotide Phosphate - Reduced + 196.451 prot_Q14C44 → 13Z-Eicosenoyl Coenzyme A + Nicotinamide Adenine Dinucleotide Phosphate in the cytoplasm. Very-Long-Chain Enoyl Coenzyme A Reductase, encoded by Tecr.
- Trans,Cis-2,13-Eicosadienoyl Coenzyme A + Proton + Nicotinamide Adenine Dinucleotide Phosphate - Reduced + 17.0749 prot_F6V7S2 → 13Z-Eicosenoyl Coenzyme A + Nicotinamide Adenine Dinucleotide Phosphate in the cytoplasm. Very-Long-Chain Enoyl Coenzyme A Reductase, encoded by Tecrl.
- 3(S)-Hydroxy-13-Cis-Eicosenoyl Coenzyme A + 3.35934e-06 prot_Q9CQJ1 → Trans,Cis-2,13-Eicosadienoyl Coenzyme A + Water in the cytoplasm. Very-Long-Chain (3R)-3-Hydroxyacyl Coenzyme A Dehydratase, encoded by Higd2a.
- 3(S)-Hydroxy-13-Cis-Eicosenoyl Coenzyme A + 5.52187e-06 prot_A2AQ81 → Trans,Cis-2,13-Eicosadienoyl Coenzyme A + Water in the cytoplasm. Very-Long-Chain (3R)-3-Hydroxyacyl Coenzyme A Dehydratase, encoded by Hacd1.
- 3(S)-Hydroxy-13-Cis-Eicosenoyl Coenzyme A + 8.04817e-06 prot_A2AKM2 → Trans,Cis-2,13-Eicosadienoyl Coenzyme A + Water in the cytoplasm. Very-Long-Chain (3R)-3-Hydroxyacyl Coenzyme A Dehydratase, encoded by Hacd4.
- 3(S)-Hydroxy-13-Cis-Eicosenoyl Coenzyme A + 8.39303e-06 prot_Q9D3B1 → Trans,Cis-2,13-Eicosadienoyl Coenzyme A + Water in the cytoplasm. Very-Long-Chain (3R)-3-Hydroxyacyl Coenzyme A Dehydratase, encoded by Hacd2.
- Proton + Malonyl Coenzyme A + 0.330225 prot_Q4V9V3 + 11Z-Octadecenoyl Coenzyme A → 3-Oxo-13-Cis-Eicosenoyl Coenzyme A + Carbon Dioxide + Coenzyme A in the cytoplasm. Very-Long-Chain 3-Oxoacyl Coenzyme A Synthase, encoded by Elovl1.
- Proton + Malonyl Coenzyme A + 5.88914 prot_V9GXI2 + 11Z-Octadecenoyl Coenzyme A → 3-Oxo-13-Cis-Eicosenoyl Coenzyme A + Carbon Dioxide + Coenzyme A in the cytoplasm. Very-Long-Chain 3-Oxoacyl Coenzyme A Synthase, encoded by Elovl4.
- Proton + Malonyl Coenzyme A + 1.28388 prot_A0A498WFQ4 + 11Z-Octadecenoyl Coenzyme A → 3-Oxo-13-Cis-Eicosenoyl Coenzyme A + Carbon Dioxide + Coenzyme A in the cytoplasm. Very-Long-Chain 3-Oxoacyl Coenzyme A Synthase, encoded by Elovl3.
- Proton + Malonyl Coenzyme A + 49.8912 prot_Q9D2Y9 + 11Z-Octadecenoyl Coenzyme A → 3-Oxo-13-Cis-Eicosenoyl Coenzyme A + Carbon Dioxide + Coenzyme A in the cytoplasm. Very-Long-Chain 3-Oxoacyl Coenzyme A Synthase, encoded by Elovl7.
- Proton + Malonyl Coenzyme A + 126.465 prot_A0A0G2JGX5 + 11Z-Octadecenoyl Coenzyme A → 3-Oxo-13-Cis-Eicosenoyl Coenzyme A + Carbon Dioxide + Coenzyme A in the cytoplasm. Very-Long-Chain 3-Oxoacyl Coenzyme A Synthase, encoded by Elovl6.
- Proton + Malonyl Coenzyme A + 1.59537 prot_A0A0R4J1P7 + 11Z-Octadecenoyl Coenzyme A → 3-Oxo-13-Cis-Eicosenoyl Coenzyme A + Carbon Dioxide + Coenzyme A in the cytoplasm. Very-Long-Chain 3-Oxoacyl Coenzyme A Synthase, encoded by Elovl2.
- Adenosine Triphosphate + Coenzyme A + 386.645 prot_D3YZ56 + Vaccenic Acid → Adenosine Monophosphate + Diphosphate + 11Z-Octadecenoyl Coenzyme A in the cytoplasm. Fatty-acid--CoA ligase, encoded by Acsbg1.
- Adenosine Triphosphate + Coenzyme A + 14.3669 prot_D3Z4I4 + Vaccenic Acid → Adenosine Monophosphate + Diphosphate + 11Z-Octadecenoyl Coenzyme A in the cytoplasm. Fatty-acid--CoA ligase, encoded by Acsl3.
- Adenosine Triphosphate + Coenzyme A + 8.9945 prot_Q2XU92 + Vaccenic Acid → Adenosine Monophosphate + Diphosphate + 11Z-Octadecenoyl Coenzyme A in the cytoplasm. Fatty-acid--CoA ligase, encoded by Acsbg2.
- Adenosine Triphosphate + Coenzyme A + 5.5421 prot_O35488 + Vaccenic Acid → Adenosine Monophosphate + Diphosphate + 11Z-Octadecenoyl Coenzyme A in the cytoplasm. Fatty-acid--CoA ligase, encoded by Slc27a2.
- Adenosine Triphosphate + Coenzyme A + 0.00151309 prot_A0A1B0GRS8 + Vaccenic Acid → Adenosine Monophosphate + Diphosphate + 11Z-Octadecenoyl Coenzyme A in the cytoplasm. Fatty-acid--CoA ligase, encoded by Acsl1.
- Adenosine Triphosphate + Coenzyme A + 9.34967 prot_B1ARG5 + Vaccenic Acid → Adenosine Monophosphate + Diphosphate + 11Z-Octadecenoyl Coenzyme A in the cytoplasm. Fatty-acid--CoA ligase, encoded by Acsl6.
- Adenosine Triphosphate + Coenzyme A + 2457.99 prot_A0A286YCF3 + Vaccenic Acid → Adenosine Monophosphate + Diphosphate + 11Z-Octadecenoyl Coenzyme A in the cytoplasm. Fatty-acid--CoA ligase, encoded by Acsl5.
- Acetyl Coenzyme A + 9 Proton + 3 Malonyl Coenzyme A + 6 Nicotinamide Adenine Dinucleotide Phosphate - Reduced + 0.137239 prot_A0A0U1RNJ1 → 3 Carbon Dioxide + 3 Coenzyme A + 3 Water + 6 Nicotinamide Adenine Dinucleotide Phosphate + Octanoyl Coenzyme A (N-C8:0 Coenzyme A) in the cytoplasm. Fatty acyl CoA synthase  n C80CoA   lumped reaction (EC 2.3.1.86), encoded by Fasn.
- 3 Proton + Malonyl Coenzyme A + 2 Nicotinamide Adenine Dinucleotide Phosphate - Reduced + Octanoyl Coenzyme A (N-C8:0 Coenzyme A) + 0.137239 prot_A0A0U1RNJ1 → Carbon Dioxide + Coenzyme A + Decanoyl Coenzyme A (N-C10:0 Coenzyme A) + Water + 2 Nicotinamide Adenine Dinucleotide Phosphate in the cytoplasm. Fatty acyl CoA synthase  n C100CoA (EC 2.3.1.86), encoded by Fasn.
- Decanoyl Coenzyme A (N-C10:0 Coenzyme A) + 3 Proton + Malonyl Coenzyme A + 2 Nicotinamide Adenine Dinucleotide Phosphate - Reduced + 0.137239 prot_A0A0U1RNJ1 → Carbon Dioxide + Coenzyme A + Lauroyl Coenzyme A + Water + 2 Nicotinamide Adenine Dinucleotide Phosphate in the cytoplasm. Fatty acyl CoA synthase  n C120CoA (EC 2.3.1.86), encoded by Fasn.
- Lauroyl Coenzyme A + 3 Proton + Malonyl Coenzyme A + 2 Nicotinamide Adenine Dinucleotide Phosphate - Reduced + 0.137239 prot_A0A0U1RNJ1 → Carbon Dioxide + Coenzyme A + Water + 2 Nicotinamide Adenine Dinucleotide Phosphate + Myristoyl Coenzyme A in the cytoplasm. Fatty acyl CoA synthase  n C140CoA (EC 2.3.1.86), encoded by Fasn.
- Proton + Nicotinamide Adenine Dinucleotide - Reduced + Oxygen + 377.305 prot_F2WWK5 + Myristoyl Coenzyme A → 2 Water + Nicotinamide Adenine Dinucleotide + Tetradecenoyl Coenzyme A (N-C14:1) in the cytoplasm. Desaturation of Myristic Acid to 9-Tetradecenoic Acid, encoded by Fads2.
- 3 Proton + Malonyl Coenzyme A + 2 Nicotinamide Adenine Dinucleotide Phosphate - Reduced + 0.137239 prot_A0A0U1RNJ1 + Myristoyl Coenzyme A → Carbon Dioxide + Coenzyme A + Water + 2 Nicotinamide Adenine Dinucleotide Phosphate + Palmitoyl Coenzyme A (N-C16:0 Coenzyme A) in the cytoplasm. Fatty acyl CoA synthase  n C160CoA (EC 2.3.1.86), encoded by Fasn.
- Proton + Nicotinamide Adenine Dinucleotide - Reduced + Oxygen + Palmitoyl Coenzyme A (N-C16:0 Coenzyme A) + 10428.4 prot_P13516 → 2 Water + Palmitoleyl Coenzyme A + Nicotinamide Adenine Dinucleotide in the cytoplasm. Palmitoyl-CoA desaturase (n-C16:0CoA -> n-C16:1CoA), encoded by Scd1.
- Proton + Palmitoleyl Coenzyme A + Malonyl Coenzyme A + 3.87913 prot_V9GXI2 → 3-Oxo-Cis-9-Octadecenoyl Coenzyme A + Carbon Dioxide + Coenzyme A in the cytoplasm. RE3241, encoded by Elovl4.
- 3-Oxo-Cis-9-Octadecenoyl Coenzyme A + Proton + Nicotinamide Adenine Dinucleotide Phosphate - Reduced + 0.910841 prot_standard → 3(S)-Hydroxy-Cis-9-Octadecenoyl Coenzyme A + Nicotinamide Adenine Dinucleotide Phosphate in the cytoplasm. RE3242, no gene assigned.
- 3(S)-Hydroxy-Cis-9-Octadecenoyl Coenzyme A + Nicotinamide Adenine Dinucleotide Phosphate + 0.910841 prot_standard → 3-Oxo-Cis-9-Octadecenoyl Coenzyme A + Proton + Nicotinamide Adenine Dinucleotide Phosphate - Reduced in the cytoplasm. RE3242 (reversible), no gene assigned.
- 3(S)-Hydroxy-Cis-9-Octadecenoyl Coenzyme A + 0.910841 prot_standard → Trans,Cis-2,9-Octadecadienoyl Coenzyme A + Water in the cytoplasm. RE3243, no gene assigned.
- Trans,Cis-2,9-Octadecadienoyl Coenzyme A + Water + 0.910841 prot_standard → 3(S)-Hydroxy-Cis-9-Octadecenoyl Coenzyme A in the cytoplasm. RE3243 (reversible), no gene assigned.
- Trans,Cis-2,9-Octadecadienoyl Coenzyme A + Proton + Nicotinamide Adenine Dinucleotide Phosphate - Reduced + 0.910841 prot_standard → Nicotinamide Adenine Dinucleotide Phosphate + Octadecenoyl Coenzyme A (N-C18:1 Coenzyme A) in the cytoplasm. RE3244, no gene assigned.
- Proton + Nicotinamide Adenine Dinucleotide - Reduced + Oxygen + Octadecenoyl Coenzyme A (N-C18:1 Coenzyme A) + 377.305 prot_F2WWK5 → 2 Water + (6Z,9Z)-Octadecadienoyl Coenzyme A + Nicotinamide Adenine Dinucleotide in the cytoplasm. Fatty acyl-CoA desaturase (n-C18:1CoA -> n-C18:2CoA), encoded by Fads2.
- Proton + (6Z,9Z)-Octadecadienoyl Coenzyme A + Malonyl Coenzyme A + 0.533462 prot_D3Z136 → 3-Oxo-Eicosadienoyl Coenzyme A + Carbon Dioxide + Coenzyme A in the cytoplasm. Very-Long-Chain 3-Oxoacyl Coenzyme A Synthase, encoded by Elovl5.
- 3-Oxo-Eicosadienoyl Coenzyme A + Proton + Nicotinamide Adenine Dinucleotide Phosphate - Reduced + 0.767342 prot_O70503 → 3(S)-Hydroxy-3-Oxo-Eicosadienoyl Coenzyme A + Nicotinamide Adenine Dinucleotide Phosphate in the cytoplasm. Very-Long-Chain 3-Oxoacyl Coenzyme A Reductase, encoded by Hsd17b12.
- 3(S)-Hydroxy-3-Oxo-Eicosadienoyl Coenzyme A + 1.27456e-05 prot_Q8K2C9 → Trans,Cis-2,8,11-Eicosatrienoyl Coenzyme A + Water in the cytoplasm. Very-Long-Chain (3R)-3-Hydroxyacyl Coenzyme A Dehydratase, encoded by Hacd3.
- Trans,Cis-2,8,11-Eicosatrienoyl Coenzyme A + Proton + Nicotinamide Adenine Dinucleotide Phosphate - Reduced + 196.451 prot_Q14C44 → 8Z,11Z-Eicosadienoyl Coenzyme A + Nicotinamide Adenine Dinucleotide Phosphate in the cytoplasm. Very-Long-Chain Enoyl Coenzyme A Reductase, encoded by Tecr.
- 8Z,11Z-Eicosadienoyl Coenzyme A + Proton + Nicotinamide Adenine Dinucleotide Phosphate - Reduced + Oxygen + 377.305 prot_F2WWK5 → 5Z,8Z,11Z-Eicosatrienoyl Coenzyme A + 2 Water + Nicotinamide Adenine Dinucleotide Phosphate in the cytoplasm. HMR 2365, encoded by Fads2.
- 8Z,11Z-Eicosadienoyl Coenzyme A + Proton + Nicotinamide Adenine Dinucleotide Phosphate - Reduced + Oxygen + 0.340733 prot_A0A494BAD7 → 5Z,8Z,11Z-Eicosatrienoyl Coenzyme A + 2 Water + Nicotinamide Adenine Dinucleotide Phosphate in the cytoplasm. HMR 2365, encoded by Fads1.
- 8Z,11Z-Eicosadienoyl Coenzyme A + Proton + Nicotinamide Adenine Dinucleotide Phosphate - Reduced + Oxygen + 10.5786 prot_Q3T9H9 → 5Z,8Z,11Z-Eicosatrienoyl Coenzyme A + 2 Water + Nicotinamide Adenine Dinucleotide Phosphate in the cytoplasm. HMR 2365, encoded by Fads3.
- Trans,Cis-2,8,11-Eicosatrienoyl Coenzyme A + Proton + Nicotinamide Adenine Dinucleotide Phosphate - Reduced + 17.0749 prot_F6V7S2 → 8Z,11Z-Eicosadienoyl Coenzyme A + Nicotinamide Adenine Dinucleotide Phosphate in the cytoplasm. Very-Long-Chain Enoyl Coenzyme A Reductase, encoded by Tecrl.
- 3(S)-Hydroxy-3-Oxo-Eicosadienoyl Coenzyme A + 3.35934e-06 prot_Q9CQJ1 → Trans,Cis-2,8,11-Eicosatrienoyl Coenzyme A + Water in the cytoplasm. Very-Long-Chain (3R)-3-Hydroxyacyl Coenzyme A Dehydratase, encoded by Higd2a.
- 3(S)-Hydroxy-3-Oxo-Eicosadienoyl Coenzyme A + 5.52187e-06 prot_A2AQ81 → Trans,Cis-2,8,11-Eicosatrienoyl Coenzyme A + Water in the cytoplasm. Very-Long-Chain (3R)-3-Hydroxyacyl Coenzyme A Dehydratase, encoded by Hacd1.
- 3(S)-Hydroxy-3-Oxo-Eicosadienoyl Coenzyme A + 8.04817e-06 prot_A2AKM2 → Trans,Cis-2,8,11-Eicosatrienoyl Coenzyme A + Water in the cytoplasm. Very-Long-Chain (3R)-3-Hydroxyacyl Coenzyme A Dehydratase, encoded by Hacd4.
- 3(S)-Hydroxy-3-Oxo-Eicosadienoyl Coenzyme A + 8.39303e-06 prot_Q9D3B1 → Trans,Cis-2,8,11-Eicosatrienoyl Coenzyme A + Water in the cytoplasm. Very-Long-Chain (3R)-3-Hydroxyacyl Coenzyme A Dehydratase, encoded by Hacd2.
- Proton + (6Z,9Z)-Octadecadienoyl Coenzyme A + Malonyl Coenzyme A + 0.330225 prot_Q4V9V3 → 3-Oxo-Eicosadienoyl Coenzyme A + Carbon Dioxide + Coenzyme A in the cytoplasm. Very-Long-Chain 3-Oxoacyl Coenzyme A Synthase, encoded by Elovl1.
- Proton + (6Z,9Z)-Octadecadienoyl Coenzyme A + Malonyl Coenzyme A + 5.88914 prot_V9GXI2 → 3-Oxo-Eicosadienoyl Coenzyme A + Carbon Dioxide + Coenzyme A in the cytoplasm. Very-Long-Chain 3-Oxoacyl Coenzyme A Synthase, encoded by Elovl4.
- Proton + (6Z,9Z)-Octadecadienoyl Coenzyme A + Malonyl Coenzyme A + 1.28388 prot_A0A498WFQ4 → 3-Oxo-Eicosadienoyl Coenzyme A + Carbon Dioxide + Coenzyme A in the cytoplasm. Very-Long-Chain 3-Oxoacyl Coenzyme A Synthase, encoded by Elovl3.
- Proton + (6Z,9Z)-Octadecadienoyl Coenzyme A + Malonyl Coenzyme A + 49.8912 prot_Q9D2Y9 → 3-Oxo-Eicosadienoyl Coenzyme A + Carbon Dioxide + Coenzyme A in the cytoplasm. Very-Long-Chain 3-Oxoacyl Coenzyme A Synthase, encoded by Elovl7.
- Proton + (6Z,9Z)-Octadecadienoyl Coenzyme A + Malonyl Coenzyme A + 126.465 prot_A0A0G2JGX5 → 3-Oxo-Eicosadienoyl Coenzyme A + Carbon Dioxide + Coenzyme A in the cytoplasm. Very-Long-Chain 3-Oxoacyl Coenzyme A Synthase, encoded by Elovl6.
- Proton + (6Z,9Z)-Octadecadienoyl Coenzyme A + Malonyl Coenzyme A + 1.59537 prot_A0A0R4J1P7 → 3-Oxo-Eicosadienoyl Coenzyme A + Carbon Dioxide + Coenzyme A in the cytoplasm. Very-Long-Chain 3-Oxoacyl Coenzyme A Synthase, encoded by Elovl2.
- Water + Octadecenoyl Coenzyme A (N-C18:1 Coenzyme A) + 0.910841 prot_standard → Coenzyme A + Proton + Octadecenoate (N-C18:1) in the cytoplasm. Fatty-acid-CoA thioesterase (octadecenoate), no gene assigned.
- Coenzyme A + Proton + Octadecenoate (N-C18:1) + 0.910841 prot_standard → Water + Octadecenoyl Coenzyme A (N-C18:1 Coenzyme A) in the cytoplasm. Fatty-acid-CoA thioesterase (octadecenoate) (reversible), no gene assigned.
- Proton + Nicotinamide Adenine Dinucleotide Phosphate - Reduced + Oxygen + Octadecenoyl Coenzyme A (N-C18:1 Coenzyme A) + 377.305 prot_F2WWK5 → 2 Water + (6Z,9Z)-Octadecadienoyl Coenzyme A + Nicotinamide Adenine Dinucleotide Phosphate in the cytoplasm. HMR 2359, encoded by Fads2.
- Proton + Nicotinamide Adenine Dinucleotide Phosphate - Reduced + Oxygen + Octadecenoyl Coenzyme A (N-C18:1 Coenzyme A) + 0.340733 prot_A0A494BAD7 → 2 Water + (6Z,9Z)-Octadecadienoyl Coenzyme A + Nicotinamide Adenine Dinucleotide Phosphate in the cytoplasm. HMR 2359, encoded by Fads1.
- Proton + Nicotinamide Adenine Dinucleotide Phosphate - Reduced + Oxygen + Octadecenoyl Coenzyme A (N-C18:1 Coenzyme A) + 10.5786 prot_Q3T9H9 → 2 Water + (6Z,9Z)-Octadecadienoyl Coenzyme A + Nicotinamide Adenine Dinucleotide Phosphate in the cytoplasm. HMR 2359, encoded by Fads3.
- Proton + Malonyl Coenzyme A + Octadecenoyl Coenzyme A (N-C18:1 Coenzyme A) + 5.88914 prot_V9GXI2 → 3-Oxo-11-Cis-Eicosenoyl Coenzyme A + Carbon Dioxide + Coenzyme A in the cytoplasm. RE3224, encoded by Elovl4.
- 3-Oxo-11-Cis-Eicosenoyl Coenzyme A + Proton + Nicotinamide Adenine Dinucleotide Phosphate - Reduced + 0.910841 prot_standard → 3(S)-Hydroxy-11-Cis-Eicosenoyl Coenzyme A + Nicotinamide Adenine Dinucleotide Phosphate in the cytoplasm. RE3227, no gene assigned.
- 3(S)-Hydroxy-11-Cis-Eicosenoyl Coenzyme A + Nicotinamide Adenine Dinucleotide Phosphate + 0.910841 prot_standard → 3-Oxo-11-Cis-Eicosenoyl Coenzyme A + Proton + Nicotinamide Adenine Dinucleotide Phosphate - Reduced in the cytoplasm. RE3227 (reversible), no gene assigned.
- 3(S)-Hydroxy-11-Cis-Eicosenoyl Coenzyme A + 0.910841 prot_standard → Trans,Cis-2,11-Eicosadienoyl Coenzyme A + Water in the cytoplasm. RE3228, no gene assigned.
- Trans,Cis-2,11-Eicosadienoyl Coenzyme A + Water + 0.910841 prot_standard → 3(S)-Hydroxy-11-Cis-Eicosenoyl Coenzyme A in the cytoplasm. RE3228 (reversible), no gene assigned.
- Trans,Cis-2,11-Eicosadienoyl Coenzyme A + Proton + Nicotinamide Adenine Dinucleotide Phosphate - Reduced + 0.910841 prot_standard → 11Z-Eicosenoyl Coenzyme A + Nicotinamide Adenine Dinucleotide Phosphate in the cytoplasm. RE3229, no gene assigned.
- 11Z-Eicosenoyl Coenzyme A + Proton + Malonyl Coenzyme A + 5.88914 prot_V9GXI2 → 3-Oxo-13Cis-Docosenoyl Coenzyme A + Carbon Dioxide + Coenzyme A in the cytoplasm. RE3225, encoded by Elovl4.
- 3-Oxo-13Cis-Docosenoyl Coenzyme A + Proton + Nicotinamide Adenine Dinucleotide Phosphate - Reduced + 0.910841 prot_standard → 3(S)-Hydroxy-13Cis-Docosenoyl Coenzyme A + Nicotinamide Adenine Dinucleotide Phosphate in the cytoplasm. RE3230, no gene assigned.
- 3(S)-Hydroxy-13Cis-Docosenoyl Coenzyme A + Nicotinamide Adenine Dinucleotide Phosphate + 0.910841 prot_standard → 3-Oxo-13Cis-Docosenoyl Coenzyme A + Proton + Nicotinamide Adenine Dinucleotide Phosphate - Reduced in the cytoplasm. RE3230 (reversible), no gene assigned.
- 3(S)-Hydroxy-13Cis-Docosenoyl Coenzyme A + 0.910841 prot_standard → Trans,Cis-2,13-Docosadienoyl Coenzyme A + Water in the cytoplasm. RE3231, no gene assigned.
- Trans,Cis-2,13-Docosadienoyl Coenzyme A + Water + 0.910841 prot_standard → 3(S)-Hydroxy-13Cis-Docosenoyl Coenzyme A in the cytoplasm. RE3231 (reversible), no gene assigned.
- Trans,Cis-2,13-Docosadienoyl Coenzyme A + Proton + Nicotinamide Adenine Dinucleotide Phosphate - Reduced + 0.910841 prot_standard → Docosenoyl Coenzyme A + Nicotinamide Adenine Dinucleotide Phosphate in the cytoplasm. RE3232, no gene assigned.
- Docosenoyl Coenzyme A + Proton + Malonyl Coenzyme A + 5.88914 prot_V9GXI2 → 3-Oxo-Cis-15-Tetracosaenoyl Coenzyme A + Carbon Dioxide + Coenzyme A in the cytoplasm. RE3226, encoded by Elovl4.
- 3-Oxo-Cis-15-Tetracosaenoyl Coenzyme A + Proton + Nicotinamide Adenine Dinucleotide Phosphate - Reduced + 0.910841 prot_standard → 3(S)-Hydroxy-Cis-15-Tetracosaenoyl Coenzyme A + Nicotinamide Adenine Dinucleotide Phosphate in the cytoplasm. RE3234, no gene assigned.
- 3(S)-Hydroxy-Cis-15-Tetracosaenoyl Coenzyme A + Nicotinamide Adenine Dinucleotide Phosphate + 0.910841 prot_standard → 3-Oxo-Cis-15-Tetracosaenoyl Coenzyme A + Proton + Nicotinamide Adenine Dinucleotide Phosphate - Reduced in the cytoplasm. RE3234 (reversible), no gene assigned.
- 3(S)-Hydroxy-Cis-15-Tetracosaenoyl Coenzyme A + 0.910841 prot_standard → Trans,Cis-2,15-Tetracosadienoyl Coenzyme A + Water in the cytoplasm. RE3235, no gene assigned.
- Trans,Cis-2,15-Tetracosadienoyl Coenzyme A + Water + 0.910841 prot_standard → 3(S)-Hydroxy-Cis-15-Tetracosaenoyl Coenzyme A in the cytoplasm. RE3235 (reversible), no gene assigned.
- Trans,Cis-2,15-Tetracosadienoyl Coenzyme A + Proton + Nicotinamide Adenine Dinucleotide Phosphate - Reduced + 0.910841 prot_standard → Nicotinamide Adenine Dinucleotide Phosphate + Cis-15-Tetracosenoyl Coenzyme A in the cytoplasm. RE3236, no gene assigned.
- Proton + Malonyl Coenzyme A + Cis-15-Tetracosenoyl Coenzyme A + 0.533462 prot_D3Z136 → 3-Oxo-Hexacosenoyl Coenzyme A + Carbon Dioxide + Coenzyme A in the cytoplasm. Very-Long-Chain 3-Oxoacyl Coenzyme A Synthase, encoded by Elovl5.
- 3-Oxo-Hexacosenoyl Coenzyme A + Proton + Nicotinamide Adenine Dinucleotide Phosphate - Reduced + 0.767342 prot_O70503 → 3(S)-Hydroxy-Hexacosenoyl Coenzyme A + Nicotinamide Adenine Dinucleotide Phosphate in the cytoplasm. Very-Long-Chain 3-Oxoacyl Coenzyme A Reductase, encoded by Hsd17b12.
- 3(S)-Hydroxy-Hexacosenoyl Coenzyme A + 1.27456e-05 prot_Q8K2C9 → Trans,Cis-2,17-Hexacosadienoyl Coenzyme A + Water in the cytoplasm. Very-Long-Chain (3R)-3-Hydroxyacyl Coenzyme A Dehydratase, encoded by Hacd3.
- Trans,Cis-2,17-Hexacosadienoyl Coenzyme A + Proton + Nicotinamide Adenine Dinucleotide Phosphate - Reduced + 196.451 prot_Q14C44 → 17Z-Hexacosenoyl Coenzyme A + Nicotinamide Adenine Dinucleotide Phosphate in the cytoplasm. Very-Long-Chain Enoyl Coenzyme A Reductase, encoded by Tecr.
- Trans,Cis-2,17-Hexacosadienoyl Coenzyme A + Proton + Nicotinamide Adenine Dinucleotide Phosphate - Reduced + 17.0749 prot_F6V7S2 → 17Z-Hexacosenoyl Coenzyme A + Nicotinamide Adenine Dinucleotide Phosphate in the cytoplasm. Very-Long-Chain Enoyl Coenzyme A Reductase, encoded by Tecrl.
- 3(S)-Hydroxy-Hexacosenoyl Coenzyme A + 3.35934e-06 prot_Q9CQJ1 → Trans,Cis-2,17-Hexacosadienoyl Coenzyme A + Water in the cytoplasm. Very-Long-Chain (3R)-3-Hydroxyacyl Coenzyme A Dehydratase, encoded by Higd2a.
- 3(S)-Hydroxy-Hexacosenoyl Coenzyme A + 5.52187e-06 prot_A2AQ81 → Trans,Cis-2,17-Hexacosadienoyl Coenzyme A + Water in the cytoplasm. Very-Long-Chain (3R)-3-Hydroxyacyl Coenzyme A Dehydratase, encoded by Hacd1.
- 3(S)-Hydroxy-Hexacosenoyl Coenzyme A + 8.04817e-06 prot_A2AKM2 → Trans,Cis-2,17-Hexacosadienoyl Coenzyme A + Water in the cytoplasm. Very-Long-Chain (3R)-3-Hydroxyacyl Coenzyme A Dehydratase, encoded by Hacd4.
- 3(S)-Hydroxy-Hexacosenoyl Coenzyme A + 8.39303e-06 prot_Q9D3B1 → Trans,Cis-2,17-Hexacosadienoyl Coenzyme A + Water in the cytoplasm. Very-Long-Chain (3R)-3-Hydroxyacyl Coenzyme A Dehydratase, encoded by Hacd2.
- Proton + Malonyl Coenzyme A + Cis-15-Tetracosenoyl Coenzyme A + 0.330225 prot_Q4V9V3 → 3-Oxo-Hexacosenoyl Coenzyme A + Carbon Dioxide + Coenzyme A in the cytoplasm. Very-Long-Chain 3-Oxoacyl Coenzyme A Synthase, encoded by Elovl1.
- Proton + Malonyl Coenzyme A + Cis-15-Tetracosenoyl Coenzyme A + 5.88914 prot_V9GXI2 → 3-Oxo-Hexacosenoyl Coenzyme A + Carbon Dioxide + Coenzyme A in the cytoplasm. Very-Long-Chain 3-Oxoacyl Coenzyme A Synthase, encoded by Elovl4.
- Proton + Malonyl Coenzyme A + Cis-15-Tetracosenoyl Coenzyme A + 1.28388 prot_A0A498WFQ4 → 3-Oxo-Hexacosenoyl Coenzyme A + Carbon Dioxide + Coenzyme A in the cytoplasm. Very-Long-Chain 3-Oxoacyl Coenzyme A Synthase, encoded by Elovl3.
- Proton + Malonyl Coenzyme A + Cis-15-Tetracosenoyl Coenzyme A + 49.8912 prot_Q9D2Y9 → 3-Oxo-Hexacosenoyl Coenzyme A + Carbon Dioxide + Coenzyme A in the cytoplasm. Very-Long-Chain 3-Oxoacyl Coenzyme A Synthase, encoded by Elovl7.
- Proton + Malonyl Coenzyme A + Cis-15-Tetracosenoyl Coenzyme A + 126.465 prot_A0A0G2JGX5 → 3-Oxo-Hexacosenoyl Coenzyme A + Carbon Dioxide + Coenzyme A in the cytoplasm. Very-Long-Chain 3-Oxoacyl Coenzyme A Synthase, encoded by Elovl6.
- Proton + Malonyl Coenzyme A + Cis-15-Tetracosenoyl Coenzyme A + 1.59537 prot_A0A0R4J1P7 → 3-Oxo-Hexacosenoyl Coenzyme A + Carbon Dioxide + Coenzyme A in the cytoplasm. Very-Long-Chain 3-Oxoacyl Coenzyme A Synthase, encoded by Elovl2.
- Nicotinamide Adenine Dinucleotide Phosphate + Cis-15-Tetracosenoyl Coenzyme A + 0.910841 prot_standard → Trans,Cis-2,15-Tetracosadienoyl Coenzyme A + Proton + Nicotinamide Adenine Dinucleotide Phosphate - Reduced in the cytoplasm. RE3236 (reversible), no gene assigned.
- Water + Cis-15-Tetracosenoyl Coenzyme A + 0.910841 prot_standard → Coenzyme A + Proton + Nervonic Acid in the cytoplasm. RE3237, no gene assigned.